Reactions with no subsystem in Eggerthella lenta (strain ATCC 25559 / DSM 2243 / JCM 9979 / NCTC 11813 / VPI 0255) (part 4 of 4)
Subsystem of Path2Models BMID000000140878, a genome-scale metabolic model of Eggerthella lenta (strain ATCC 25559 / DSM 2243 / JCM 9979 / NCTC 11813 / VPI 0255). It holds 494 reactions and 413 genes.

373. MNXR62049_i, EC 1.9.6.1
   nitrite + ferricytochrome <=> nitrate + ferrocytochrome  (intracellular)

374. MNXR22215_i
   2 Fe(2+) + 2 dioxygen <=> 2 Fe(3+) + 2 superoxide  (intracellular)

375. MNXR62621_i
   H(+) + Fe(2+) + hydrogen peroxide <=> Fe(3+) + H2O + hydroxyl  (intracellular)

376. MNXR62372_i
   H(+) + 8-oxo-dGTP <=> dGTP(3-) + hydroxyl  (intracellular)

377. MNXR62371_i
   H(+) + 8-oxo-GTP <=> GTP + hydroxyl  (intracellular)

378. superoxide:superoxide oxidoreductase (MNXR4893_i), EC 1.15.1.1
   2 H(+) + 2 superoxide <=> hydrogen peroxide + dioxygen  (intracellular)

379. MNXR62024_i, EC 1.3.8.-
   H(+) + isobutyryl-CoA + FAD <=> H(+) + FADH2 + methylacrylyl-CoA  (intracellular)
   Genes: MetaCyc_GHWY_1888_MONOMER

380. MNXR62029_i, EC 4.2.1.17
   H2O + methylacrylyl-CoA <=> 3-hydroxy-2-methylpropanoyl-CoA(4-)  (intracellular)
   Genes: MetaCyc_GHWY_1854_MONOMER or MetaCyc_GHWY_1881_MONOMER or MetaCyc_GHWY_2936_MONOMER or MetaCyc_GHWY_3161_MONOMER

381. 3-Hydroxy-2-methylpropanoyl-CoA hydrolase (MNXR5724_i), EC 3.1.2.4
   H(+) + CoA + 3-hydroxy-2-isobutyrate <=> 3-hydroxy-2-methylpropanoyl-CoA(4-) + H2O  (intracellular)
   Genes: MetaCyc_GHWY_3161_MONOMER

382. MNXR444_i, EC 4.2.1.3
   H2O + cis-aconitate(3-) <=> D-threo-isocitrate(3-)  (intracellular)

383. RXN-14047
   citrate <=> D-threo-isocitrate(3-)  (intracellular)
   Genes: MetaCyc_GHWY_2382_MONOMER

384. MNXR22505_i, EC 4.3.2.1
   L-canavanine + fumarate(2-) <=> canavaninosuccinate  (intracellular)
   Genes: MetaCyc_GHWY_2387_MONOMER

385. MNXR63213_i, EC 2.3.1.174
   CoA + 3-oxoadipyl-CoA(5-) <=> acetyl-CoA(4-) + succinyl-CoA  (intracellular)

386. MNXR61980_i, EC 2.3.1.46
   CoA + O-succinyl-L-homoserinate(1-) <=> L-homoserine zwitterion + succinyl-CoA  (intracellular)
   Genes: MetaCyc_GHWY_303_MONOMER

387. MNXR61995_i, EC 2.3.1.16
   CoA + 3-oxo-fatty acyl-CoA(4-) <=> acetyl-CoA(4-) + a 2,3,4-saturated fatty acyl CoA  (intracellular)

388. MNXR62028_i, EC 2.3.1.9
   CoA + 2-methylacetoacetyl-CoA(4-) <=> acetyl-CoA(4-) + propanoyl-CoA  (intracellular)

389. MNXR63950_i, EC 2.3.1.16, 2.3.1.n11
   CoA + 3-oxo-5,6-dehydrosuberyl-CoA <=> acetyl-CoA(4-) + 2,3-dehydroadipyl-CoA  (intracellular)

390. MNXR63951_i, EC 4.2.1.17
   H2O + 2,3-dehydroadipyl-CoA <=> 3-hydroxyadipyl-CoA  (intracellular)
   Genes: MetaCyc_GHWY_1854_MONOMER or MetaCyc_GHWY_1881_MONOMER or MetaCyc_GHWY_2936_MONOMER or MetaCyc_GHWY_3161_MONOMER

391. MNXR61828_i, EC 2.5.1.57
   H2O + phosphoenolpyruvate + an N-acyl-D-mannosamine 6-phosphate <=> N-acylneuraminate 9-phosphate + phosphate  (intracellular)
   Genes: MetaCyc_GHWY_1941_MONOMER or MetaCyc_GHWY_2474_MONOMER

392. MNXR22800_i
   2 a biotinylated [BCCP monomer] <=> a biotinylated [BCCP dimer]  (intracellular)

393. MNXR20332_i, EC 5.3.3.8
   a cis-3-enoyl-CoA <=> a trans-2-enoyl-CoA  (intracellular)
   Genes: MetaCyc_GHWY_3161_MONOMER

394. MNXR22911_i, EC 4.2.1.119
   H2O + a trans-2-enoyl-CoA <=> a (3R)-3-hydroxyacyl-CoA  (intracellular)
   Genes: MetaCyc_GHWY_1854_MONOMER or MetaCyc_GHWY_1881_MONOMER or MetaCyc_GHWY_2936_MONOMER or MetaCyc_GHWY_3161_MONOMER

395. MNXR22956_i, EC 4.2.1.17
   a cis-2-enoyl-CoA + H2O <=> a (3R)-3-hydroxyacyl-CoA  (intracellular)
   Genes: MetaCyc_GHWY_1854_MONOMER or MetaCyc_GHWY_1881_MONOMER or MetaCyc_GHWY_2936_MONOMER or MetaCyc_GHWY_3161_MONOMER

396. MNXR24313_i, EC 3.1.26.12
   a polycistronic tRNA precursor <=> a tRNA precursor with a 5' extension and a short 3' extension + a polycistronic tRNA precursor  (intracellular)

397. MNXR24306_i, EC 3.1.26.12
   a polycistronic tRNA precursor <=> a polycistronic tRNA precursor + a tRNA precursor with a 5' extension and a long 3' trailer  (intracellular)

398. MNXR64198_i
   thioredoxin <=> thioredoxin disulfide + 2 e(-)  (intracellular)

399. 2'-Deoxyribonucleoside diphosphate:oxidized-thioredoxin 2'-oxidoreductase (MNXR7457_i), EC 1.17.4.1
   thioredoxin + ribonucleoside diphosphate <=> thioredoxin disulfide + H2O + 2'-deoxyribonucleoside diphosphate  (intracellular)
   Genes: MetaCyc_GHWY_2337_MONOMER or MetaCyc_GHWY_2338_MONOMER

400. MNXR63856_i
   sn-glycerol 1-phosphate(2-) + a diacylglycerol prolipoprotein <=> a prolipoprotein + sn-glycerol 3-phosphate(2-)  (intracellular)
   Genes: MetaCyc_GHWY_1127_MONOMER

401. O3-Acetyl-L-serine acetate-lyase (adding hydrogen sulfide) (MNXR15376_i), EC 2.5.1.47
   2 H(+) + acetate + L-selenocysteine zwitterion <=> H(+) + O-acetyl-L-serine zwitterion + hydrogen selenide  (intracellular)
   Genes: MetaCyc_GHWY_2335_MONOMER or MetaCyc_GHWY_304_MONOMER

402. MNXR24160_i, EC 2.8.1.7
   L-cysteine zwitterion + an L-cysteine desulfurase <=> L-alanine zwitterion + an [L-cysteine desulfurase]-S-sulfanyl-L-cysteine  (intracellular)
   Genes: MetaCyc_GHWY_1711_MONOMER

403. MNXR22265_i
   AMP + an L-cysteine desulfurase + a thiocarboxy-adenylated-[ThiS-Protein] <=> an [L-cysteine desulfurase]-S-sulfanyl-L-cysteine + a carboxy-adenylated-[ThiS sulfur-carrier protein]  (intracellular)

404. MNXR49618_i
   an L-cysteine desulfurase + S-sulfanyl-[acceptor] <=> an [L-cysteine desulfurase]-S-sulfanyl-L-cysteine + a sulfur acceptor  (intracellular)
   Genes: MetaCyc_GHWY_1711_MONOMER

405. MNXR62633_i, EC 2.8.1.7
   H(+) + L-cysteine zwitterion + a sulfur acceptor <=> L-alanine zwitterion + S-sulfanyl-[acceptor]  (intracellular)
   Genes: MetaCyc_GHWY_1711_MONOMER

406. MNXR49832_i, EC 2.8.1.7
   L-cysteine zwitterion + a [ThiI sulfur-carrier protein]-L-cysteine <=> a [ThiI sulfur-carrier protein]-S-sulfanylcysteine + L-alanine zwitterion  (intracellular)
   Genes: MetaCyc_GHWY_1711_MONOMER

407. MNXR24016_i
   a ThiI sulfur-carrier protein + AMP + a thiocarboxy-adenylated-[ThiS-Protein] <=> a [ThiI sulfur-carrier protein]-S-sulfanylcysteine + a carboxy-adenylated-[ThiS sulfur-carrier protein]  (intracellular)

408. MNXR37110_i, EC 6.3.2.17
   ATP + an N10-formyl-tetrahydrofolate + L-glutamate <=> ADP + an N10-formyl-tetrahydrofolate + phosphate  (intracellular)
   Genes: MetaCyc_GHWY_2831_MONOMER

409. MNXR22733_i, EC 3.5.4.9
   5,10-methenyl-tetrahydropteroyl-[γ-Glu](n) + H2O <=> an N10-formyl-tetrahydrofolate  (intracellular)
   Genes: MetaCyc_GHWY_2917_MONOMER

410. MNXR37935_i, EC 6.3.2.17
   a 5,10-methylene-tetrahydrofolate + ATP + L-glutamate <=> a 5,10-methylene-tetrahydrofolate + ADP + phosphate  (intracellular)
   Genes: MetaCyc_GHWY_2831_MONOMER

411. MNXR61854_i, EC 4.1.3.3
   pyruvate + N-acetyl-alpha-D-mannosamine <=> N-acetylneuraminate  (intracellular)
   Genes: MetaCyc_GHWY_1650_MONOMER

412. MNXR22557_i
   pyruvate + hydroxylamine <=> H2O + pyruvate oxime  (intracellular)

413. citrate hydroxymutase (MNXR30608_i), EC 4.2.1.3
   isocitrate(3-) <=> citrate  (intracellular)
   Genes: Elen_2333

414. 3-isopropylmalate dehydratase (MNXR6217_i), EC 4.2.1.33
   (2S)-2-isopropylmalate(2-) <=> (2R,3S)-3-isopropylmalate(2-)  (intracellular)
   Genes: Elen_0583 or Elen_0584 or MetaCyc_GHWY_595_MONOMER or MetaCyc_GHWY_594_MONOMER

415. MNXR61838_i, EC 5.99.1.3
   ATP + double-stranded DNA <=> a negatively supercoiled DNA + ADP + phosphate  (intracellular)
   Genes: MetaCyc_GHWY_6_MONOMER or MetaCyc_GHWY_7_MONOMER

416. MNXR20040_i, EC 5.99.1.2
   a negatively supercoiled DNA <=> a relaxed DNA  (intracellular)
   Genes: MetaCyc_GHWY_926_MONOMER

417. MNXR24324_i, EC 3.1.13.1
   AMP + RNase II substrate with no poly-A tail <=> RNase II poly-A substrate mRNA  (intracellular)
   Genes: MetaCyc_GHWY_2029_MONOMER

418. ATP:protein phosphotransferase (MNXR59119_i), EC 2.7.1.13, 2.7.11.1, 2.7.11.10, 2.7.11.11, 2.7.11.12, 2.7.11.13, 2.7.11.17, 2.7.11.21, 2.7.11.22, 2.7.11.24, 2.7.11.25, 2.7.11.30, 2.7.11.8, 2.7.11.9, 2.7.12.1, 2.7.12.2
   ATP + protein polypeptide chain <=> a phosphoprotein + ADP  (intracellular)
   Genes: MetaCyc_GHWY_1114_MONOMER or MetaCyc_GHWY_3053_MONOMER or MetaCyc_GHWY_152_MONOMER or MetaCyc_GHWY_1178_MONOMER or MetaCyc_GHWY_2019_MONOMER

419. MNXR20475_i, EC 2.7.1.95
   H(+) + a kanamycin-3-phosphate + ADP <=> kanamycins + ATP  (intracellular)
   Genes: MetaCyc_GHWY_2063_MONOMER

420. MNXR58306_i, EC 4.2.1.107
   H2O + (24E)-3alpha,7alpha,12alpha-trihydroxy-5beta-cholest-24-en-26-oyl-CoA <=> (24R,25R)-3α,7α,12α,24-tetrahydroxy-5β-cholestanoyl CoA  (intracellular)
   Genes: MetaCyc_GHWY_1859_MONOMER

421. MNXR21330_i, EC 4.2.1.17
   H2O + 4-coumaroyl-CoA <=> 3-(4-hydroxyphenyl)-3-hydroxy-propionyl-CoA  (intracellular)
   Genes: MetaCyc_GHWY_1854_MONOMER or MetaCyc_GHWY_1881_MONOMER or MetaCyc_GHWY_2936_MONOMER or MetaCyc_GHWY_3161_MONOMER

422. D-5-monosubstituted-hydantoin racemase (MNXR24014_i), EC 5.1.99.5
   a D-5-monosubstituted hydantoin <=> an L-5-monosubstituted hydantoin  (intracellular)
   Genes: MetaCyc_GHWY_448_MONOMER

423. MNXR63743_i
   L-5-benzyl-hydantoin <=> D-5-benzyl-hydantoin  (intracellular)
   Genes: MetaCyc_GHWY_448_MONOMER

424. MNXR62102_i, EC 2.5.1.17
   ATP + cob(I)yrinate a,c-diamide <=> adenosylcob(III)yrinate a,c-diamide + triphosphate(4-)  (intracellular)
   Genes: MetaCyc_GHWY_1036_MONOMER

425. MNXR10991_i, EC 3.5.2.2
   H(+) + N-carbamoylglycine <=> hydantoin + H2O  (intracellular)
   Genes: MetaCyc_GHWY_667_MONOMER or MetaCyc_GHWY_3124_MONOMER

426. Nomega,Nomega'-dimethyl-L-arginine dimethylamidohydrolase (MNXR7023_i), EC 3.5.3.18
   H2O + N(omega),N(omega)-dimethyl-L-arginine <=> L-citrulline zwitterion + dimethylaminium  (intracellular)
   Genes: MetaCyc_GHWY_2961_MONOMER

427. MNXR24087_i, EC 3.1.3.-
   H2O + a protein L-serine phosphate <=> a [protein]-L-serine + phosphate  (intracellular)
   Genes: MetaCyc_GHWY_2994_MONOMER or MetaCyc_GHWY_3100_MONOMER

428. MNXR19906_i, EC 3.4.21.88
   cleaved repressor LexA <=> repressor LexA  (intracellular)
   Genes: MetaCyc_GHWY_1635_MONOMER

429. MNXR62348_i, EC 3.4.16.4
   a peptidoglycan dimer (meso-diaminopimelate containing) + 2 H2O <=> a peptidoglycan with D,D cross-links (meso-diaminopimelate containing) + 2 D-alanine zwitterion + Undecaprenyl diphosphate  (intracellular)
   Genes: MetaCyc_GHWY_1604_MONOMER

430. MNXR62278_i, EC 3.4.16.4
   H(+) + a peptidoglycan with D,D cross-link (S. aureus) + 4 D-alanine zwitterion + Undecaprenyl diphosphate <=> 2 a peptidoglycan dimer (S. aureus) + 3 H2O  (intracellular)
   Genes: MetaCyc_GHWY_1604_MONOMER

431. MNXR62347_i, EC 2.4.1.129
   H(+) + a peptidoglycan dimer (S. aureus) + Undecaprenyl diphosphate <=> 2 undecaprenyldiphospho-N-acetyl-(N-acetylglucosaminyl)muramoyl-L-alanyl-D-isoglutaminyl-(glycyl)5-L-lysyl-D-alanyl-D-alanine  (intracellular)
   Genes: MetaCyc_GHWY_2144_MONOMER or MetaCyc_GHWY_3101_MONOMER

432. MNXR19851_i, EC 3.4.16.4
   D-alanine zwitterion + a N-acetylglucosamine--N-acetylmuramyl-(tetrapeptide) pyrophosphoryl-undecaprenol <=> a lipid II + H2O  (intracellular)
   Genes: MetaCyc_GHWY_1604_MONOMER

433. MNXR62358_i, EC 3.4.16.4
   H(+) + a peptidoglycan with D,D cross-link (E. faecium) + 4 D-alanine zwitterion + Undecaprenyl diphosphate <=> 2 a peptidoglycan dimer (E. faeciums) + 3 H2O  (intracellular)
   Genes: MetaCyc_GHWY_1604_MONOMER

434. MNXR62357_i, EC 2.4.1.129
   H(+) + a peptidoglycan dimer (E. faeciums) + Undecaprenyl diphosphate <=> 2 N-acetylmuramoyl-L-alanyl-D-isoglutaminyl-N-(β-D-asparaginyl)-L-lysyl-D-alanyl-D-alanine-diphosphoundecaprenyl-N-acetylglucosamine  (intracellular)
   Genes: MetaCyc_GHWY_2144_MONOMER or MetaCyc_GHWY_3101_MONOMER

435. MNXR21182_i
   4 H2O + 2 a peptidoglycan dimer (mycobacteria) <=> H(+) + a peptidoglycan with D,D cross-links (mycobacteria) + 4 D-alanine zwitterion + ω, mono-trans,octa-cis-decaprenyl diphosphate  (intracellular)
   Genes: MetaCyc_GHWY_597_MONOMER

436. MNXR21372_i, EC 2.4.1.-
   H(+) + ω, mono-trans,octa-cis-decaprenyl diphosphate + a peptidoglycan dimer (mycobacteria) <=> 2 N-acetylglucosamine--N-acetylmuramyl-(pentapeptide) pyrophosphoryl-decaprenol  (intracellular)
   Genes: MetaCyc_GHWY_597_MONOMER

437. MNXR62270_i, EC 2.4.1.227
   H(+) + N-acetylglucosamine--N-acetylmuramyl-(pentapeptide) pyrophosphoryl-decaprenol + UDP <=> N-acetylmuramoyl-pentapeptide-diphospho-decaprenol + UDP-N-acetyl-alpha-D-glucosamine(2-)  (intracellular)
   Genes: MetaCyc_GHWY_2138_MONOMER

438. MNXR62269_i, EC 2.7.8.-
   UDP-N-acetylmuramoyl-L-alanyl-D-glutamyl-6-carboxy-L-lysyl-D-alanyl-D-alanine + trans,octacis-decaprenyl phosphate <=> N-acetylmuramoyl-pentapeptide-diphospho-decaprenol + UMP(2-)  (intracellular)
   Genes: MetaCyc_GHWY_2141_MONOMER

439. MNXR61617_i, EC 2.7.8.6
   UMP(2-) + α-D-galactosyl-diphosphoundecaprenol <=> ditrans,octacis-undecaprenyl phosphate + UDP-alpha-D-galactose  (intracellular)
   Genes: MetaCyc_GHWY_646_MONOMER or MetaCyc_GHWY_1908_MONOMER or MetaCyc_GHWY_1948_MONOMER or MetaCyc_GHWY_2059_MONOMER or MetaCyc_GHWY_2463_MONOMER or MetaCyc_GHWY_2493_MONOMER

440. MNXR37391_i, EC 2.7.8.13
   ditrans,octacis-undecaprenyl phosphate + UDP-N-acetylmuramoyl-L-alanyl-γ-D-glutamyl-L-lysyl-D-alanine <=> N-acetylmuramoyl-L-alanyl-γ-D-glutamyl-L-lysyl- D-alanyl-diphosphoundecaprenol + UMP(2-)  (intracellular)
   Genes: MetaCyc_GHWY_2141_MONOMER

441. MNXR62354_i, EC 2.4.1.227
   H(+) + N-acetylmuramoyl-L-alanyl-D-glutamyl-L-lysyl-D-alanine-diphosphoundecaprenyl-N-acetylglucosamine + UDP <=> N-acetylmuramoyl-L-alanyl-γ-D-glutamyl-L-lysyl- D-alanyl-diphosphoundecaprenol + UDP-N-acetyl-alpha-D-glucosamine(2-)  (intracellular)
   Genes: MetaCyc_GHWY_2138_MONOMER

442. RXN-14025
   UMP(2-) + H2O <=> uridine + phosphate  (intracellular)
   Genes: MetaCyc_GHWY_202_MONOMER or MetaCyc_GHWY_1365_MONOMER

443. MNXR36198_i, EC 2.7.8.13
   UDP-N-acetylmuramoyl-L-alanyl-gamma-D-glutamyl-L-lysyl-D-alanyl-D-alanine(3-) + ditrans,octacis-undecaprenyl phosphate <=> undecaprenyldiphosphonato-N-acetylmuramoyl-L-alanyl-D-gamma-glutamyl-L-lysyl-D-alanyl-D-alanine + UMP(2-)  (intracellular)
   Genes: MetaCyc_GHWY_2141_MONOMER

444. MNXR21181_i
   4 H2O + 2 a peptidoglycan dimer (mycobacteria) <=> H(+) + a peptidoglycan with L,D cross-links (mycobacteria) + 4 D-alanine zwitterion + ω, mono-trans,octa-cis-decaprenyl diphosphate  (intracellular)

445. MNXR62356_i, EC 3.4.16.-
   H(+) + a peptidoglycan tetramer with L,D cross-links (L-lys-D-Asn-L-Lys) + 4 D-alanine zwitterion + Undecaprenyl diphosphate <=> 2 a peptidoglycan dimer (tetrapeptide) + 3 H2O  (intracellular)
   Genes: MetaCyc_GHWY_1993_MONOMER

446. MNXR35070_i, EC 3.4.17.14
   D-alanine zwitterion + UDP-N-acetylmuramoyl-L-alanyl-γ-D-glutamyl-L-lysyl-D-alanine <=> UDP-N-acetylmuramoyl-L-alanyl-gamma-D-glutamyl-L-lysyl-D-alanyl-D-alanine(3-) + H2O  (intracellular)

447. MNXR26369_i, EC 6.3.2.10
   H(+) + UDP-N-acetylmuramoyl-L-alanyl-gamma-D-glutamyl-L-lysyl-D-alanyl-D-alanine(3-) + ADP + phosphate <=> ATP + D-alanyl-D-alanine + UDP-N-acetylmuramoyl-L-alanyl-D-gamma-glutamyl-L-lysine(3-)  (intracellular)
   Genes: MetaCyc_GHWY_2142_MONOMER

448. MNXR61525_i, EC 2.4.1.129
   undecaprenyldiphosphonato-N-acetyl-(N-acetylglucosaminyl)muramoyl-L-alanyl-gamma-D-glutamyl-L-lysyl-D-alanyl-D-alanine + peptidoglycan <=> peptidoglycan + Undecaprenyl diphosphate  (intracellular)
   Genes: MetaCyc_GHWY_2144_MONOMER or MetaCyc_GHWY_3101_MONOMER

449. MNXR61699_i, EC 3.2.1.17
   H2O + peptidoglycan <=> N-acetyl-D-glucosamine + a peptidoglycan with cleaved N-acetyl-glucosamine  (intracellular)
   Genes: MetaCyc_GHWY_1582_MONOMER

450. MNXR63920_i, EC 2.4.1.129
   H(+) + a peptidoglycan dimer (meso-diaminopimelate containing) + Undecaprenyl diphosphate <=> 2 N-acetylmuramoyl-L-alanyl-D-glutamyl-meso-2,6-diaminopimelyl-D-alanyl-D-alanine-diphosphoundecaprenyl-N-acetylglucosamine  (intracellular)
   Genes: MetaCyc_GHWY_2144_MONOMER or MetaCyc_GHWY_3101_MONOMER

451. MNXR24216_i, EC 3.2.2.20
   3-methyladenine + a DNA containing a purinic site <=> a DNA with alkylated adenine + H2O  (intracellular)
   Genes: MetaCyc_GHWY_1496_MONOMER

452. MNXR63995_i
   actinorhodin intermediate <=> 2 Dihydrokalafungin  (intracellular)

453. MNXR63993_i, EC 2.3.1.-
   octaketide <=> a (1'-hydroxy-3',5'-dioxo-2'-(3''-oxobutanoyl)cyclohexyl)-3,5-dioxohexanethioate-[PKS-acp]  (intracellular)

454. MNXR24096_i, EC 1.14.13.105
   H(+) + 3-isopropenyl-6-oxoheptanoate <=> 7-hydroxy-4-isopropenyl-7-methyloxepan-2-one  (intracellular)

455. MNXR24190_i, EC 6.5.1.-
   a 3' half-tRNA molecule with a hydroxyl on its 5' end <=> a ligated tRNA  (intracellular)
   Genes: MetaCyc_GHWY_775_MONOMER

456. MNXR63184_i
   2-acylglycerol <=> a monoacylglycerol  (intracellular)

457. MNXR63002_i
   2-Hydroxy-2,4-pentadienoate <=> (3Z)-2-oxopent-3-enoate  (intracellular)

458. MNXR19579_i, EC 2.7.13.3
   H(+) + a protein N-phospho-L-histidine + ADP <=> ATP + a [protein]-L-histidine  (intracellular)
   Genes: MetaCyc_GHWY_381_MONOMER or MetaCyc_GHWY_574_MONOMER or MetaCyc_GHWY_700_MONOMER or MetaCyc_GHWY_792_MONOMER or MetaCyc_GHWY_1187_MONOMER or MetaCyc_GHWY_1366_MONOMER or MetaCyc_GHWY_1439_MONOMER or MetaCyc_GHWY_1560_MONOMER or MetaCyc_GHWY_1654_MONOMER or MetaCyc_GHWY_1768_MONOMER or MetaCyc_GHWY_1972_MONOMER or MetaCyc_GHWY_2227_MONOMER or MetaCyc_GHWY_2341_MONOMER or MetaCyc_GHWY_2612_MONOMER or MetaCyc_GHWY_2879_MONOMER or MetaCyc_GHWY_2923_MONOMER or MetaCyc_GHWY_3049_MONOMER or MetaCyc_GHWY_3069_MONOMER or MetaCyc_GHWY_3115_MONOMER or MetaCyc_GHWY_3154_MONOMER or MetaCyc_GHWY_98_MONOMER or MetaCyc_GHWY_268_MONOMER or MetaCyc_GHWY_752_MONOMER or MetaCyc_GHWY_1025_MONOMER or MetaCyc_GHWY_1263_MONOMER or MetaCyc_GHWY_1330_MONOMER

459. MNXR24138_i, EC 4.2.99.18
   a DNA containing a apyrimidinic site <=> a damaged DNA pyrimidine  (intracellular)
   Genes: MetaCyc_GHWY_128_MONOMER or MetaCyc_GHWY_1309_MONOMER

460. MNXR20028_i, EC 4.2.99.18
   a 3'-terminal unsaturated sugar + a 5'-phosphopolynucleotide <=> a DNA containing abasic site  (intracellular)
   Genes: MetaCyc_GHWY_128_MONOMER or MetaCyc_GHWY_1309_MONOMER

461. MNXR20567_i, EC 2.7.1.59
   H(+) + N-acetyl-D-glucosamine 6-phosphate + ADP <=> N-acetyl-beta-D-glucosamine + ATP  (intracellular)
   Genes: MetaCyc_GHWY_2198_MONOMER

462. MNXR62606_i, EC 3.1.1.29
   H2O + Asn-tRNA(Asn) <=> 2 H(+) + L-asparagine zwitterion + tRNA(Asn)  (intracellular)
   Genes: MetaCyc_GHWY_2811_MONOMER

463. MNXR61873_i, EC 3.1.1.29
   H2O + N-substituted aminoacyl-tRNA <=> an N-substituted amino acid + polynucleotide  (intracellular)
   Genes: MetaCyc_GHWY_2811_MONOMER

464. MNXR55552_i, EC 2.7.6.5
   H(+) + guanosine 3',5'-bis(diphosphate) + AMP <=> ATP + GDP(2-)  (intracellular)
   Genes: MetaCyc_GHWY_2771_MONOMER

465. MNXR63988_i, EC 1.17.4.-
   H2O + dGDP + an oxidized NrdH glutaredoxin-like protein <=> GDP(2-) + a reduced NrdH glutaredoxin-like protein  (intracellular)

466. MNXR62119_i, EC 1.17.4.-
   CDP + an oxidized NrdH glutaredoxin-like protein <=> H2O + dCDP + a reduced NrdH glutaredoxin-like protein  (intracellular)

467. MNXR63986_i, EC 1.17.4.-
   UDP + a reduced NrdH glutaredoxin-like protein <=> H2O + dUDP + an oxidized NrdH glutaredoxin-like protein  (intracellular)

468. MNXR63987_i, EC 1.17.4.-
   H2O + dADP + an oxidized NrdH glutaredoxin-like protein <=> ADP + a reduced NrdH glutaredoxin-like protein  (intracellular)

469. MNXR20373_i, EC 2.7.1.6
   H(+) + alpha-D-galactose 1-phosphate(2-) + ADP <=> ATP + alpha-D-galactose  (intracellular)
   Genes: MetaCyc_GHWY_1217_MONOMER

470. MNXR8754_i, EC 5.1.3.3, 5.1.3.-
   beta-D-galactose <=> alpha-D-galactose  (intracellular)
   Genes: MetaCyc_GHWY_1495_MONOMER

471. MNXR37313_i
   beta-D-glucose 1-phosphate(2-) <=> alpha-D-glucose 1-phosphate(2-)  (intracellular)

472. aryl-sulfate sulfohydrolase (MNXR59230_i), EC 3.1.6.1
   H(+) + phenol + sulfate <=> aryl sulfate + H2O  (intracellular)
   Genes: MetaCyc_GHWY_1834_MONOMER

473. beta-Lactamhydrolase (MNXR37040_i), EC 3.5.2.6
   beta-lactam + H2O <=> a substituted β-amino acid  (intracellular)
   Genes: MetaCyc_GHWY_1817_MONOMER

474. MNXR63871_i
   ADP + single-stranded DNA + phosphate <=> a supercoiled duplex DNA + ATP  (intracellular)
   Genes: MetaCyc_GHWY_30_MONOMER or MetaCyc_GHWY_965_MONOMER or MetaCyc_GHWY_1081_MONOMER or MetaCyc_GHWY_1261_MONOMER or MetaCyc_GHWY_1815_MONOMER

475. MNXR63873_i, EC 2.7.7.-
   single-stranded DNA <=> a short RNA Segment  (intracellular)
   Genes: MetaCyc_GHWY_1740_MONOMER

476. MNXR19648_i, EC 3.1.21.2
   an AP(apurinic or apyrimidinic) site created by glycosylic bond cleavage <=> AP site removed from DNA  (intracellular)
   Genes: MetaCyc_GHWY_2532_MONOMER

477. MNXR19561_i, EC 2.7.10.1, 2.7.10.2
   H(+) + ADP + a protein-L-tyrosine phosphate <=> ATP + a [protein]-L-tyrosine  (intracellular)
   Genes: MetaCyc_GHWY_1443_MONOMER or MetaCyc_GHWY_2496_MONOMER

478. MNXR20666_i, EC 3.1.3.48
   H2O + a protein-L-tyrosine phosphate <=> a [protein]-L-tyrosine + phosphate  (intracellular)
   Genes: MetaCyc_GHWY_145_MONOMER or MetaCyc_GHWY_675_MONOMER or MetaCyc_GHWY_1621_MONOMER

479. MNXR20037_i, EC 5.3.3.14
   a cis-Δ3-decenoyl-[acp] <=> a trans-Δ2-decenoyl-[acp]  (intracellular)

480. MNXR48354_i, EC 5.4.99.12
   a tRNA pseudouridine38-40 <=> a tRNA uridine38-40  (intracellular)
   Genes: MetaCyc_GHWY_1836_MONOMER or MetaCyc_GHWY_1066_MONOMER

481. UDP-N-acetyl-D-mannosamine:N-acetyl-beta-D-glucosaminyldiphosphoundecaprenol beta-1,4-N-acetylmannosaminyltransferase (MNXR56891_i), EC 2.4.1.187
   H(+) + UDP + N-acetyl-beta-D-mannosaminyl-(1->4)-N-acetyl-D-glucosaminyl undecaprenyl diphosphate <=> N-acetyl-D-glucosaminyldiphospho-ditrans,octacis-undecaprenol + UDP-N-acetyl-alpha-D-mannosamine  (intracellular)
   Genes: MetaCyc_GHWY_2492_MONOMER

482. MNXR63918_i, EC 3.1.2.-
   H2O + 3-trans,5-cis-tetradecadienoyl-CoA <=> H(+) + CoA + 3-trans,5-cis-tetradecadienoate  (intracellular)

483. MNXR63919_i
   3-trans,5-cis-tetradecadienoyl-CoA <=> 2-trans,5-cis-tetradecadienoyl-CoA  (intracellular)

484. MNXR24269_i
   H2O + 2-trans,5-cis-tetradecadienoyl-CoA <=> 3-hydroxy-5-cis-tetradecenoyl-CoA  (intracellular)
   Genes: MetaCyc_GHWY_1854_MONOMER or MetaCyc_GHWY_1881_MONOMER or MetaCyc_GHWY_2936_MONOMER or MetaCyc_GHWY_3161_MONOMER

485. MNXR14470_i, EC 3.2.1.-, 3.2.1.20, 3.2.1.3
   H2O + nigerose <=> 2 alpha-D-glucose  (intracellular)
   Genes: MetaCyc_GHWY_1218_MONOMER or MetaCyc_GHWY_2562_MONOMER

486. MNXR49662_i, EC 3.2.1.4
   cellodextrin <=> cellulose + H2O  (intracellular)
   Genes: MetaCyc_GHWY_1218_MONOMER or MetaCyc_GHWY_2562_MONOMER

487. MNXR19655_i, EC 3.1.22.4
   DNA combined with exogenous DNA to form a recombinational junction <=> resolution of recombinational junction formation of two intact strands  (intracellular)
   Genes: MetaCyc_GHWY_2603_MONOMER or MetaCyc_GHWY_987_MONOMER

488. MNXR2316_i, EC 6.3.3.2
   (6R)-5,10-methenyltetrahydrofolate + ADP + phosphate <=> (6S)-5-formyltetrahydrofolate(2-) + ATP  (intracellular)
   Genes: MetaCyc_GHWY_78_MONOMER

489. MNXR56429_i, EC 3.1.3.3
   H(+) + serine zwitterion + phosphate <=> H(+) + O-phosphonatooxyserine(2-) + H2O  (intracellular)
   Genes: MetaCyc_GHWY_1469_MONOMER

490. MNXR49336_i, EC 5.2.1.8
   peptidylproline (ω = 180) <=> peptidylproline (ω = 0)  (intracellular)
   Genes: MetaCyc_GHWY_16_MONOMER or MetaCyc_GHWY_539_MONOMER or MetaCyc_GHWY_1268_MONOMER or MetaCyc_GHWY_2398_MONOMER or MetaCyc_GHWY_2399_MONOMER

491. RXN-14026
   CMP + H2O <=> cytidine + phosphate  (intracellular)
   Genes: MetaCyc_GHWY_202_MONOMER or MetaCyc_GHWY_1365_MONOMER

492. MNXR36979_i, EC 5.1.3.9
   N-acyl-D-glucosamine 6-phosphate <=> an N-acyl-D-mannosamine 6-phosphate  (intracellular)
   Genes: MetaCyc_GHWY_2199_MONOMER

493. BIOMASS_REACTION
   glycine + L-tyrosine zwitterion + L-aspartate(1-) + L-lysinium(1+) + L-threonine zwitterion + L-isoleucine zwitterion + L-leucine zwitterion + L-valine zwitterion + L-argininium(1+) + L-asparagine zwitterion + glutamate(1-) + L-glutamine zwitterion + L-proline + L-histidine zwitterion + L-alanine zwitterion + L-serine + L-cysteine zwitterion + L-methionine zwitterion + L-phenylalanine + L-tryptophan zwitterion + AMP + GMP(3-) + CMP + UMP(2-) + dAMP + dGMP(2-) + dCMP(2-) + dTMP + glycogen + ATP => ADP + phosphate + biomass  (biomass)

494. MNXR20651_i, EC 2.7.4.1
   ATP + long chain polyphosphate <=> long chain polyphosphate + ADP  (intracellular)
   Genes: MetaCyc_GHWY_734_MONOMER